Streptomycin biosynthesis in Clostridiales genomosp. BVAB3 (strain UPII9-5)
Subsystem of Path2Models BMID000000141527, a genome-scale metabolic model of Clostridiales genomosp. BVAB3 (strain UPII9-5). It holds 4 reactions and 5 genes.
The model assigns no subsystems; reactions are grouped by the KEGG pathway of their KEGG reaction, so a group may be only a fragment of its pathway. Arrows are two-way because the pipeline did not curate directions.

1. ATP:D-glucose 6-phosphotransferase, EC 2.7.1.1, 2.7.1.2
   H(+) + beta-D-glucose 6-phosphate(2-) + ADP ⇌ ATP + D-glucopyranose  (intracellular)
   Genes: HMPREF0868_1026

2. 1D-myo-Inositol 3-phosphate phosphohydrolase, EC 3.1.3.25
   H2O + 1D-myo-inositol 3-phosphate(2-) ⇌ myo-inositol + phosphate  (intracellular)
   Genes: HMPREF0868_0647

3. myo-Inositol:NAD+ 2-oxidoreductase, EC 1.1.1.18
   H(+) + NADH(2-) + 2,4,6/3,5-pentahydroxycyclohexanone ⇌ myo-inositol + NAD(+)  (intracellular)
   Genes: HMPREF0868_0020 or HMPREF0868_0021

4. dTTP:alpha-D-glucose-1-phosphate thymidylyltransferase, EC 2.7.7.24, 2.7.7.33
   H(+) + diphosphate(3-) + dTDP-alpha-D-glucose ⇌ H(+) + dTTP(3-) + alpha-D-glucose 1-phosphate(2-)  (intracellular)
   Genes: HMPREF0868_0708